P3_A7 (Mvgnu/glyclact): Starch and sucrose metabolism
Organism: an organism or community that the file does not name
7 reactions and 8 genes.
The model file names no subsystems; reactions are grouped by the subsystem or pathway that their identifiers have in BiGG, VMH, KEGG or MetaCyc, so a group may be only a fragment of its pathway.

1. 6PHBG_2
   Cellobiose 6 phosphate C12H21O14P + H2O → D-Glucose 6-phosphate + D-Glucose + 2 H+  (cytosol)
   Genes: CINDAOLP_00751

2. Maltose 6  phosphate glucosidase, EC 3.2.1.122
   H2O + Maltose 6'-phosphate ⇌ D-Glucose 6-phosphate + D-Glucose  (cytosol)

3. Beta-glucosidase, EC 3.2.1.21, 3.2.1.74
   Cellobiose + H2O ⇌ 2 D-Glucose  (cytosol)
   Genes: CINDAOLP_01308

4. Beta-glucoside kinase
   ATP + Cellobiose + H2O → ADP + D-Glucose 6-phosphate + D-Glucose + H+  (cytosol)
   Genes: CINDAOLP_00472

5. Alpha glucosidase, EC 3.2.1.20
   H2O + Maltose → 2 D-Glucose  (cytosol)
   Genes: CINDAOLP_00758 or CINDAOLP_01012

6. Maltose phosphorylase, EC 2.4.1.8
   Maltose + Phosphate → Beta D Glucose 1 phosphate + D-Glucose  (cytosol)
   Genes: CINDAOLP_00757 or CINDAOLP_01091

7. MNXR86162
   Maltose + Phosphate → H2O + Maltose 6'-phosphate  (cytosol)
   Genes: CINDAOLP_00245